Organism: Bos taurus
Category: Metabolic
Propagated by homology from PW036292

Summary
A triglyceride (TG, triacylglycerol, TAG, or triacylglyceride) is an ester derived from glycerol and three fatty acids. Triglycerides are the main constituents of body fat in humans and other animals, as well as vegetable fat. They are also present in the blood to enable the bidirectional transference of adipose fat and blood glucose from the liver, and are a major component of human skin oils (Wikipedia). De novo biosynthesis of triglycerides is also known as the phosphatidic acid pathway, and it is mainly associated with the liver and adipose tissue. All membrane-localized enzymes are coloured dark green in the image. First, dihydroxyacetone phosphate (or glycerone phosphate) from glycolysis is used by the cytosolic enzyme glycerol-3-phosphate dehydrogenase [NAD(+)] to synthesize sn-glycerol 3-phosphate. Second, the mitochondrial outer membrane enzyme glycerol-3-phosphate acyltransferase esterifies an acyl-group to the sn-1 position of sn-glycerol 3-phosphate to form 1-acyl-sn-glycerol 3-phosphate (lysophosphatidic acid or LPA). The next three steps are localized to the endoplasmic reticulum membrane. The enzyme 1-acyl-sn-glycerol-3-phosphate acyltransferase converts LPA into phosphatidic acid (1,2-diacyl-sn-glycerol 3-phosphate) by esterifying an acyl-group to the sn-2 position of the glycerol backbone. Next, magnesium-dependent phosphatidate phosphatase catalyzes the conversion of phosphatidic acid into diacylglycerol. Last, the enzyme diacylglycerol O-acyltransferase synthesizes triacylglycerol from diacylglycerol and a fatty acyl-CoA.

Steps
1. NADH + Dihydroxyacetone phosphate + Hydrogen Ion => NAD + Glycerol 3-phosphate; catalysed by Glycerol-3-phosphate dehydrogenase [NAD(+)], cytoplasmic (GPD1)
2. Heneicosanoyl-CoA + Glycerol 3-phosphate => Coenzyme A + LPA(21:0/0:0); catalysed by Dihydroxyacetone phosphate acyltransferase (GNPAT)
3. Transport: LPA(21:0/0:0) [Mitochondrial Outer Membrane] => LPA(21:0/0:0) [Endoplasmic Reticulum Membrane]
4. LPA(21:0/0:0) + Palmityl-CoA => Coenzyme A + PA(21:0/16:0); catalysed by 1-acyl-sn-glycerol-3-phosphate acyltransferase alpha (AGPAT1)
5. Water + PA(21:0/16:0) => DG(21:0/16:0/0:0) + Phosphate; catalysed by Lipin 1 (LPIN1)
6. DG(21:0/16:0/0:0) + Isopentadecanoyl-CoA => Coenzyme A + TG(21:0/16:0/i-15:0); catalysed by Diacylglycerol O-acyltransferase 1 (DGAT1)

Linked pathways
Glycolysis via Dihydroxyacetone phosphate

Proteins
Glycerol-3-phosphate dehydrogenase [NAD(+)], cytoplasmic (GPD1, Q5EA88); Dihydroxyacetone phosphate acyltransferase (GNPAT, A4IF87); Lipin 1 (LPIN1, E1BPE8); Diacylglycerol O-acyltransferase 1 (DGAT1, Q8MK44); 1-acyl-sn-glycerol-3-phosphate acyltransferase alpha (AGPAT1, Q95JH2)

Metabolites
Coenzyme A; DG(21:0/16:0/0:0); Dihydroxyacetone phosphate; Glycerol 3-phosphate; Heneicosanoyl-CoA; Hydrogen Ion; Isopentadecanoyl-CoA; LPA(21:0/0:0); NAD; NADH; PA(21:0/16:0); Palmityl-CoA; Phosphate; TG(21:0/16:0/i-15:0); Water

References
PMID 8944226

Pathway: De Novo Triacylglycerol Biosynthesis TG(21:0/16:0/i-15:0) (SMP0109513, PW110556)